One subsystem of 1310.5 (emmamglass/ProbioticsAndWomensHealth), a genome-scale metabolic model of Streptococcus sobrinus: 12 reactions and 17 genes.
The model file names no subsystems; reactions are grouped by the subsystem or pathway that their identifiers have in BiGG, VMH, KEGG or MetaCyc, so a group may be only a fragment of its pathway.
Gene identifiers with a prefix, such as ssob:DK181_05795, appear to be sequence matches in KEGG and can belong to other species.

- ATP + NAD ⇌ NADP + ADP + H+ in the cytosol. Rxnbwi-19.X (EC 2.7.1.23), encoded by ssob:DK181_05795.
- NH3 + Deamido-NAD + ATP → PPi + AMP + NAD + 2 H+ in the cytosol. Nad(+) Synthetase (EC 6.3.1.5, 6.3.5.1), encoded by ssob:DK181_01840.
- Nicotinamide ribonucleotide + ATP ⇌ NAD + PPi in the cytosol. Atp:Nicotinamide-Nucleotide Adenylyltransferase, Nucleus (EC 2.7.7.1, 2.7.7.18), encoded by smf:Smon_0517 or ssob:DK181_05055 or mul:MUL_3692 or fpla:A4U99_12750 or ssob:DK181_02370.
- N-Ribosylnicotinamide + ATP ⇌ ADP + H+ + Nicotinamide ribonucleotide in the cytosol. ATP:N-ribosylnicotinamide 5'-phosphotransferase (EC 2.7.1.22), encoded by smf:Smon_0517 or ssob:DK181_05055.
- H2O + Nicotinamide ribonucleotide ⇌ Phosphate + N-Ribosylnicotinamide in the cytosol. Nicotinamide ribonucleotide phosphohydrolase (EC 3.1.3.5), encoded by ssob:DK181_05090 or bih:BIP78_1623 or paee:R70331_06225.
- Phosphate + N-Ribosylnicotinamide ⇌ H+ + Nicotinamide + Ribose 1-phosphate in the cytosol. N-Ribosylnicotinamide:orthophosphate ribosyltransferase (EC 2.4.2.1), encoded by ssob:DK181_03865 or apv:Apar_0977 or ssob:DK181_03850.
- Nicotinamide + H2O ⇌ Niacin + NH3 in the cytosol. Nicotinamidase (EC 3.5.1.19, 3.5.1.4), encoded by tep:TepRe1_1603.
- PPi + Nicotinate ribonucleotide ⇌ PRPP + Niacin in the cytosol. Nicotinate Phosphoribosyltransferase (EC 2.4.2.11), encoded by ssob:DK181_01835 or aaxa:NCTC10138_01451.
- Nicotinate D-ribonucleoside + Phosphate ⇌ H+ + Niacin + Ribose 1-phosphate in the cytosol. Nicotinate D-ribonucleoside:orthophosphate ribosyltransferase (EC 2.4.2.1), encoded by ssob:DK181_03865 or apv:Apar_0977 or ssob:DK181_03850.
- H2O + Nicotinamide ribonucleotide ⇌ NH3 + Nicotinate ribonucleotide in the cytosol. Nicotinamide-D-ribonucleotide amidohydrolase (EC 3.5.1.42), encoded by ssob:DK181_10140.
- Nicotinate ribonucleotide + ATP → PPi + Deamido-NAD in the cytosol. Atp:Nicotinamide-Nucleotide Adenylyltransferase, Nucleus (EC 2.7.7.1, 2.7.7.18), encoded by smf:Smon_0517 or ssob:DK181_05055 or mul:MUL_3692 or fpla:A4U99_12750 or ssob:DK181_02370.
- H2O + Nicotinate ribonucleotide → Nicotinate D-ribonucleoside + Phosphate in the cytosol. Nicotinate D-ribonucleotide phosphohydrolase (EC 3.1.3.5), encoded by ssob:DK181_05090 or bih:BIP78_1623 or paee:R70331_06225.

Genes: ssob:DK181_01840, smf:Smon_0517, ssob:DK181_05055, mul:MUL_3692, fpla:A4U99_12750, ssob:DK181_02370, ssob:DK181_05090, bih:BIP78_1623, paee:R70331_06225, tep:TepRe1_1603, ssob:DK181_01835, aaxa:NCTC10138_01451, ssob:DK181_03865, apv:Apar_0977, ssob:DK181_03850, ssob:DK181_10140, ssob:DK181_05795

Subsystem: Nicotinate and nicotinamide metabolism